# Cardiolipin Biosynthesis CL(14:1(9Z)/14:1(9Z)/16:1(11Z)/24:1(9Z)) (PW010620)

Organism: Saccharomyces cerevisiae S288C
Source: YMDB

## Reactions of these enzymes among the pathway's metabolites
1. PA(14:1(9Z)/14:1(9Z)) + Hydrogen Ion + Cytidine triphosphate => Pyrophosphate + CDP-DG(14:1(9Z)/14:1(9Z)); enzyme: Phosphatidate cytidylyltransferase (CDS1), Phosphatidate cytidylyltransferase, mitochondrial (TAM41)
2. CDP-DG(14:1(9Z)/14:1(9Z)) + Glycerol 3-phosphate => PGP(16:0/16:0) + Hydrogen Ion + Cytidine monophosphate; enzyme: CDP-diacylglycerol--glycerol-3-phosphate 3-phosphatidyltransferase (PGS1)
3. PGP(16:0/16:0) + water => phosphate + PG(16:0/16:0); enzyme: Phosphatidylglycerophosphatase GEP4, mitochondrial (GEP4)
4. PG(16:0/16:0) + CDP-DG(16:1(11Z)/24:1(9Z)) => Cytidine monophosphate + Hydrogen Ion + CL(14:1(9Z)/14:1(9Z)/16:1(11Z)/24:1(9Z)); enzyme: Cardiolipin synthase (CRD1)
5. CL(14:1(9Z)/14:1(9Z)/16:1(11Z)/24:1(9Z)) => 1-MLCL(0:0/16:0/16:0/16:0); enzyme: Cld1p (N1P9W4)
6. 2-MLCL(16:0/16:0/16:0/0:0) => CL(14:1(9Z)/14:1(9Z)/16:1(11Z)/24:1(9Z)); enzyme: Taz1p (N1NWI7)

## Proteins
Probable 1-acyl-sn-glycerol-3-phosphate acyltransferase (SLC1, YDL052C, P33333); Glycerol-3-phosphate O-acyltransferase 1 (GPT1, YBL011W, P32784); Glycerol-3-phosphate O-acyltransferase 2 (GPT2, YKR067W, P36148); Lysophospholipid acyltransferase (ALE1, YOR175C, Q08548); CDP-diacylglycerol--glycerol-3-phosphate 3-phosphatidyltransferase (PGS1, YCL004W, P25578); Phosphatidate cytidylyltransferase (CDS1, YBR029C, P38221); Cardiolipin synthase (CRD1, YDL142C, Q07560); Lipase 5 (TGL5, YOR081C, Q12043); Lipase 4 (TGL4, YKR089C, P36165); Phosphatidylglycerophosphatase GEP4, mitochondrial (GEP4, YHR100C, P38812); Taz1p (N1NWI7); Cld1p (N1P9W4); Mitochondrial distribution and morphology protein 35 (MDM35, YKL053C-A, O60200); Mitochondrial distribution and morphology protein 10 (MDM10, YAL010C, P18409); Maintenance of mitochondrial morphology protein 1 (MMM1, YLL006W, P41800); Mitochondrial distribution and morphology protein 34 (MDM34, YGL219C, P53083); Phosphatidate cytidylyltransferase, mitochondrial (TAM41, YGR046W, P53230); Protein UPS1, mitochondrial (UPS1, YLR193C, Q05776); Lysophosphatidic acid:oleoyl-CoA acyltransferase 1 (LOA1, YPR139C, Q06508); Mitochondrial distribution and morphology protein 12 (MDM12, YOL009C, Q92328)

## Metabolites
Coenzyme A; Glycerol 3-phosphate; Pyrophosphate; LPA(16:0/0:0); Cytidine triphosphate; Palmityl-CoA; Dihydroxyacetone phosphate; Cytidine monophosphate; NADPH; NADP; hexadec-2-enoyl-CoA; palmitoyl-CoA; hydron; water; phosphate; PA(16:0/16:1(9Z)); CL(14:1(9Z)/14:1(9Z)/16:1(11Z)/24:1(9Z)); 1-MLCL(0:0/16:0/16:0/16:0); 2-MLCL(16:0/16:0/16:0/0:0); CDP-DG(14:1(9Z)/14:1(9Z)); CDP-DG(16:1(11Z)/24:1(9Z)); PA(14:1(9Z)/14:1(9Z)); PGP(16:0/16:0); PG(16:0/16:0); Glycerone phosphate